One subsystem of SRR9206195.asm1 (Gibbons-Lab/2021_microbiome_course_data), a genome-scale metabolic model of an organism or community that the file does not name: 4 reactions and 3 genes.
The model file names no subsystems; reactions are grouped by the subsystem or pathway that their identifiers have in BiGG, VMH, KEGG or MetaCyc, so a group may be only a fragment of its pathway.

1. Geranylgeranyltranstransferase, EC 2.5.1.81
   Geranylgeranyl diphosphate + Isopentenyl diphosphate => All trans Pentaprenyl diphosphate + Diphosphate  (cytosol)
   Genes: k141_50_170 or k141_66_117

2. Trans pentaprenyltranstransferase, EC 2.5.1.-
   Isopentenyl diphosphate + All trans Pentaprenyl diphosphate => All trans Hexaprenyl diphosphate + Diphosphate  (cytosol)
   Genes: k141_50_170

3. MECDPDH4E
   2-C-methyl-D-erythritol 2,4-cyclodiphosphate + Reduced ferredoxin + H+ <=> Oxidized ferredoxin + 1-hydroxy-2-methyl-2-(E)-butenyl 4-diphosphate + H2O  (cytosol)
   Genes: k141_66_126

4. 2C-methyl-D-erythritol 2,4 cyclodiphosphate dehydratase
   2-C-methyl-D-erythritol 2,4-cyclodiphosphate + NADPH => 1-hydroxy-2-methyl-2-(E)-butenyl 4-diphosphate + H2O + NADP+  (cytosol)
   Genes: k141_66_126

Genes: k141_50_170, k141_66_117, k141_66_126

Subsystem: Terpenoid backbone biosynthesis